Prokaryote_Universal (emmamglass/reconstructor): heliocides biosynthesis
Organism: an organism or community that the file does not name
8 reactions.
The model file names no subsystems; reactions are grouped by the subsystem or pathway that their identifiers have in BiGG, VMH, KEGG or MetaCyc, so a group may be only a fragment of its pathway.

reaction | equation | compartment | EC | gene rule | PMID
rxn25421_c: RXN-9177 | Myrcene + hemigossypolone => 2 H+ + HH2 | cytosol | - | - | -
rxn25422_c: RXN-9178 | Myrcene + hemigossypolone => 2 H+ + HH3 | cytosol | - | - | -
rxn25423_c: RXN-9179 | beta-Ocimene + hemigossypolone => 2 H+ + HH1 | cytosol | - | - | -
rxn25424_c: RXN-9180 | beta-Ocimene + hemigossypolone => 2 H+ + HH4 | cytosol | - | - | -
rxn25426_c: RXN-9182 | Myrcene + hemigossypolone-6-methyl ether => 2 H+ + HB2 | cytosol | - | - | -
rxn25427_c: RXN-9183 | Myrcene + hemigossypolone-6-methyl ether => 2 H+ + HB3 | cytosol | - | - | -
rxn25428_c: RXN-9184 | beta-Ocimene + hemigossypolone-6-methyl ether => 2 H+ + HB1 | cytosol | - | - | -
rxn25429_c: RXN-9185 | beta-Ocimene + hemigossypolone-6-methyl ether => 2 H+ + HB4 | cytosol | - | - | -